AGORA2 Enterobacter cloacae subsp cloacae ATCC 13047: ROS detoxification
Organism: Enterobacter cloacae subsp cloacae ATCC 13047
3 reactions and 7 genes.

reaction | equation | compartment | EC | gene rule | PMID
Superoxide Dismutase | 2 H+ + 2 superoxide => Hydrogen peroxide + O2 | cytosol | 1.15.1.1 | ECL_05067 or ECL_02337 or ECL_02327 | -
hydrogen peroxide reductase (thioredoxin) | Hydrogen peroxide + Reduced thioredoxin => 2 H2O + Oxidized thioredoxin | cytosol | 1.11.1.7 | ECL_05003 or YP_003615474.1 | -
Hydrogen-Peroxide:Hydrogen-Peroxide Oxidoreductase Ec:1.11.1.6 | 2 Hydrogen peroxide => 2 H2O + O2 | cytosol | 1.11.1.6 | (ECL_02433 or ECL_05036) or (ECL_02433 or ECL_05036) | -